Cardiolipin Biosynthesis CL(i-15:0/16:0/a-17:0/a-17:0) (SMP0236027)

Organism: Homo sapiens
Category: Metabolite Pathway / Metabolic

Reactions among these elements:
1. Dihydroxyacetone phosphate + NADH => Glycerol 3-phosphate + NAD; enzyme: Glycerol-3-phosphate dehydrogenase [NAD(+)], cytoplasmic (GPD1)
2. Isopentadecanoyl-CoA + Glycerol 3-phosphate => Coenzyme A + LysoPA(i-15:0/0:0); enzyme: Glycerol-3-phosphate acyltransferase

Proteins:
Glycerol-3-phosphate dehydrogenase [NAD(+)], cytoplasmic (GPD1, P21695); 1-Acyl-sn-glycerol-3-phosphate acyltransferase epsilon (AGPAT5, Q9NUQ2); Phosphatidate cytidylyltransferase 2 (CDS2, O95674); CDP-diacylglycerol--glycerol-3-phosphate 3-phosphatidyltransferase, mitochondrial (PGS1, Q32NB8); Phosphatidylglycerophosphatase and protein-tyrosine phosphatase 1 (PTPMT1, Q8WUK0); Cardiolipin synthase (CRLS1, Q9UJA2); Glycerol-3-phosphate acyltransferase

Genes in the diagram:
GPAM

Metabolites:
CDP-DG(a-17:0/a-17:0); Coenzyme A; Cytidine monophosphate; Cytidine triphosphate; Dihydroxyacetone phosphate; Glycerol 3-phosphate; Hydrogen Ion; Isopentadecanoyl-CoA; LysoPA(i-15:0/0:0); NAD; NADH; PA(i-15:0/16:0); PG(16:0/16:0); Phosphate; Pyrophosphate; Water

Summary:
Cardiolipin (CL) is an important component of the inner mitochondrial membrane where it constitutes about 20% of the total lipid composition. It is essential for the optimal function of numerous enzymes that are involved in mitochondrial energy metabolism (Wikipedia). Cardiolipin biosynthesis occurs mainly in the mitochondria, but there also exists an alternative synthesis route for CDP-diacylglycerol that takes place in the endoplasmic reticulum. This second route may supplement this pathway. All membrane-localized enzymes are coloured dark green in the image. First, dihydroxyacetone phosphate (or glycerone phosphate) from glycolysis is used by the cytosolic enzyme glycerol-3-phosphate dehydrogenase [NAD(+)] to synthesize sn-glycerol 3-phosphate. Second, the mitochondrial outer membrane enzyme glycerol-3-phosphate acyltransferase esterifies an acyl-group to the sn-1 position of sn-glycerol 3-phosphate to form 1-acyl-sn-glycerol 3-phosphate (lysophosphatidic acid or LPA). Third, the enzyme 1-acyl-sn-glycerol-3-phosphate acyltransferase converts LPA into phosphatidic acid (PA or 1,2-diacyl-sn-glycerol 3-phosphate) by esterifying an acyl-group to the sn-2 position of the glycerol backbone. PA is then transferred to the inner mitochondrial membrane to continue cardiolipin synthesis. Fourth, magnesium-dependent phosphatidate cytidylyltransferase catalyzes the conversion of PA into CDP-diacylglycerol. Fifth, CDP-diacylglycerol--glycerol-3-phosphate 3-phosphatidyltransferase synthesizes phosphatidylglycerophosphate (PGP). Sixth, phosphatidylglycerophosphatase and protein-tyrosine phosphatase dephosphorylates PGP to form phosphatidylglycerol (PG). Last, cardiolipin synthase catalyzes the synthesis of cardiolipin by transferring a phosphatidyl group from a second CDP-diacylglycerol to PG. It requires a divalent metal cation cofactor.

References:
PMID 16678169, PMID 21173190, PMID 22409430, PMID 16460752, PMID 24549054, PMID 7772607, PMID 14702039, PMID 17974005